Base excision repair - Francisella tularensis subsp. holarctica F92
KEGG pathway fts03410
Organism: Francisella tularensis subsp. holarctica F92 (Prokaryotes > Bacteria > other Gammaproteobacteria > Francisella)
Derived from the reference map by orthology, which does not show that the pathway is active here.
Only part of this genome's gene assignments is listed here.
Class: Genetic Information Processing > Replication and repair

Base excision repair (BER) is the predominant DNA damage repair pathway for the processing of small base lesions, derived from oxidation and alkylation damages. BER is normally defined as DNA repair initiated by lesion-specific DNA glycosylases and completed by either of the two sub-pathways: short-patch BER where only one nucleotide is replaced and long-patch BER where 2-13 nucleotides are replaced. Each sub-pathway of BER relies on the formation of protein complexes that assemble at the site of the DNA lesion and facilitate repair in a coordinated fashion. This process of complex formation appears to provide an increase in specificity and efficiency to the BER pathway, thereby facilitating the maintenance of genome integrity by preventing the accumulation of highly toxic repair intermediates.

Genes:
F92_06905: exodeoxyribonuclease III [K01142; EC 3.1.11.2]
F92_03690: DNA ligase (NAD+) [K01972; EC 6.5.1.2]
F92_09225: DNA polymerase I [K02335; EC 2.7.7.7]
F92_02890: uracil-DNA glycosylase [K03648; EC 3.2.2.27]
F92_05170: DNA-3-methyladenine glycosylase [K03652; EC 3.2.2.21]
F92_08775: single-stranded-DNA-specific exonuclease [K07462; EC 3.1.-.-]
F92_08540: formamidopyrimidine-DNA glycosylase [K10563; EC 3.2.2.23, 4.2.99.18]
F92_05075: endonuclease III [K10773; EC 3.2.2.-, 4.2.99.18]
